Cell Envelope Biosynthesis in Thermotoga maritima MSB8
Subsystem of No description (dengxiao01/model_contorl), a genome-scale metabolic model of Thermotoga maritima MSB8. It holds 10 reactions and 9 genes.
The model file names no subsystems; reactions are grouped by the subsystem or pathway that their identifiers have in BiGG, VMH, KEGG or MetaCyc, so a group may be only a fragment of its pathway.

reaction | equation | compartment | EC | gene rule | PMID
mnxr100288 | D-glutamate <=> L-glutamate | generic compartment 1 | 5.1.1.3 | aar;metC;TM_1270;Tmari_1275 | -
mnxr144996 | alpha-D-glucosamine 6-phosphate + L-glutamate <=> beta-D-fructose 6-phosphate + L-glutamine | generic compartment 1 | 2.6.1.16 | glmS;TM_0148 | -
mnxr151539 | UDP-N-acetyl-alpha-D-mannosamine <=> UDP-N-acetyl-alpha-D-glucosamine | generic compartment 1 | 5.1.3.14 | TM_1034 | -
mnxr106519 | UTP + N-acetyl-alpha-D-glucosamine 1-phosphate + H(+) <=> UDP-N-acetyl-alpha-D-glucosamine + diphosphate | generic compartment 1 | 2.7.7.23 | glmU;TM_1629 | -
mnxr146653 | UDP-N-acetyl-alpha-D-glucosamine + phosphoenolpyruvate <=> UDP-N-acetyl-3-O-(1-carboxyvinyl)-alpha-D-glucosamine + phosphate | generic compartment 1 | 2.5.1.7 | murA;TM_0108 | -
mnxr152004 | UDP-N-acetyl-alpha-D-muramate + NADP(+) <=> H(+) + UDP-N-acetyl-3-O-(1-carboxyvinyl)-alpha-D-glucosamine + NADPH | generic compartment 1 | 1.1.1.158, 1.3.1.98 | murB;TM_1714 | -
mnxr152000 | L-alanine + UDP-N-acetyl-alpha-D-muramate + ATP <=> H(+) + ADP + UDP-N-acetyl-alpha-D-muramoyl-L-alanine + phosphate | generic compartment 1 | 6.3.2.8 | murC;TM_0231 | -
mnxr188639 | alpha-D-glucosamine 6-phosphate <=> alpha-D-glucosamine 1-phosphate | generic compartment 1 | 5.4.2.10 | glmM;TM_0184 | -
mnxr109490 | acetyl-CoA + alpha-D-glucosamine 1-phosphate <=> N-acetyl-alpha-D-glucosamine 1-phosphate + H(+) + CoA | generic compartment 1 | 2.3.1.157, 2.3.1.4 | glmU;TM_1629 | -
mnxr190644 | D-alanyl-D-alanine + H(+) + ADP + phosphate <=> 2 D-alanine + ATP | generic compartment 1 | 6.3.2.4 | ddl;TM_0259 | -

Genes: aar;metC;TM_1270;Tmari_1275, glmU;TM_1629, glmS;TM_0148, murA;TM_0108, TM_1034, murC;TM_0231, murB;TM_1714, glmM;TM_0184, ddl;TM_0259